Path2Models BMID000000142339: Glyoxylate and dicarboxylate metabolism
Organism: Mycobacterium canettii CIPT 140070017
17 reactions and 35 genes.
The model assigns no subsystems; reactions are grouped by the KEGG pathway of their KEGG reaction, so a group may be only a fragment of its pathway. Arrows are two-way because the pipeline did not curate directions.

1. isocitrate hydro-lyase (cis-aconitate-forming), EC 4.2.1.3
   H2O + cis-aconitate(3-) ⇌ isocitrate(3-)  (intracellular)
   Genes: BN45_30574

2. isocitrate glyoxylate-lyase (succinate-forming), EC 4.1.3.1
   isocitrate(3-) ⇌ succinate(2-) + glyoxylate  (intracellular)
   Genes: BN45_10516 or BN45_50186

3. acetyl-CoA:glyoxylate C-acetyltransferase (thioester-hydrolysing, carboxymethyl-forming), EC 2.3.3.9, 4.1.3.2
   H2O + acetyl-CoA(4-) + glyoxylate ⇌ H(+) + CoA + (S)-malate  (intracellular)
   Genes: BN45_50100

4. (S)-malate:NAD+ oxidoreductase, EC 1.1.1.299, 1.1.1.37, 1.1.1.38
   H(+) + NADH(2-) + oxaloacetate ⇌ NAD(+) + (S)-malate  (intracellular)
   Genes: BN45_30303

5. glycine synthase, EC 1.4.4.2, 1.8.1.4, 2.1.2.10
   glycine + (6S)-5,6,7,8-tetrahydrofolate + NAD(+) ⇌ NADH(2-) + CO(2) + NH4(+) + (6R)-5,10-methylenetetrahydrofolate  (intracellular)
   Genes: BN45_50089 or BN45_50537

6. oxalyl-CoA carboxy-lyase (formyl-CoA-forming), EC 4.1.1.8
   H(+) + oxalyl-CoA(5-) ⇌ CO(2) + formyl-CoA(4-)  (intracellular)
   Genes: BN45_10135

7. 5,10-Methylenetetrahydrofolate:glycine hydroxymethyltransferase, EC 2.1.2.1
   (6R)-5,10-methylenetetrahydrofolate + H2O + glycine ⇌ L-serine + (6S)-5,6,7,8-tetrahydrofolate  (intracellular)
   Genes: BN45_10082 or BN45_30135 or BN45_50537

8. L-Serine:glyoxylate aminotransferase, EC 2.6.1.45
   L-serine + glyoxylate ⇌ glycine + 3-hydroxypyruvate  (intracellular)
   Genes: BN45_10082 or BN45_30135

9. 10-Formyltetrahydrofolate amidohydrolase, EC 3.5.1.10
   H2O + 10-formyltetrahydrofolate(2-) ⇌ H(+) + formate + (6S)-5,6,7,8-tetrahydrofolate  (intracellular)
   Genes: BN45_51377

10. L-Glutamate:ammonia ligase (ADP-forming), EC 6.3.1.2
   H(+) + L-glutamine zwitterion + ADP + phosphate ⇌ NH4(+) + ATP + L-glutamate  (intracellular)
   Genes: BN45_50144 or BN45_50548 or BN45_50550 or BN45_51258

11. citrate hydro-lyase (cis-aconitate-forming), EC 4.2.1.3, 4.2.1.4
   H2O + cis-aconitate(3-) ⇌ citrate  (intracellular)
   Genes: BN45_30574

12. acetyl-CoA:oxaloacetate C-acetyltransferase (thioester-hydrolysing), EC 2.3.3.1, 2.3.3.3, 4.1.3.7
   H2O + acetyl-CoA(4-) + oxaloacetate ⇌ H(+) + CoA + citrate  (intracellular)
   Genes: BN45_20181 or BN45_20188 or BN45_30181 or BN45_50881 or BN45_60063

13. Acetyl-CoA:acetyl-CoA C-acetyltransferase, EC 2.3.1.16, 2.3.1.9
   CoA + acetoacetyl-CoA(4-) ⇌ 2 acetyl-CoA(4-)  (intracellular)
   Genes: BN45_100014 or BN45_100041 or BN45_100051 or BN45_10267 or BN45_20150 or BN45_20211 or BN45_30114 or BN45_30404 or BN45_50132

14. ATP:(R)-glycerate 3-phosphotransferase, EC 2.7.1.31
   H(+) + 3-phospho-D-glycerate + ADP ⇌ D-glycerate + ATP  (intracellular)
   Genes: BN45_50531

15. (R)-Methylmalonyl-CoA CoA-carbonylmutase, EC 5.4.99.2
   succinyl-CoA(5-) ⇌ (R)-methylmalonyl-CoA(5-)  (intracellular)
   Genes: BN45_30594 or BN45_30595

16. Propanoyl-CoA:carbon-dioxide ligase (ADP-forming), EC 6.4.1.3
   H(+) + (S)-methylmalonyl-CoA(5-) + ADP + phosphate ⇌ ATP + bicarbonate + propionyl-CoA(4-)  (intracellular)
   Genes: BN45_20282 or BN45_60317

17. D-Ribulose 1,5-bisphosphate oxygenase, EC 4.1.1.-, 4.1.1.39
   2 H(+) + 3-phospho-D-glycerate + 2-phosphonatoglycolate(3-) ⇌ D-ribulose 1,5-bisphosphate(4-) + dioxygen  (intracellular)
   Genes: BN45_50350